One subsystem of Arnold2014_fum2_Cntl_Loopless_Cyclic_D0 (HAHerrmann/FluxSamplingCol0Fum2), a genome-scale metabolic model of Arabidopsis thaliana: 20 reactions and 21 genes.

reaction | equation | compartment | EC | gene rule | PMID
adenylate kinase | Adenosine 5-phosphate + ATP → 2 ADP | cytosol | 2.7.4.3 | ADK [AT2G37250] or AT5G50370 or ADK1 [AT5G63400] | - Closed in the default model.
adenylate kinase | ATP + Adenosine 5-phosphate → 2 ADP | chloroplast | 2.7.4.3 | AT5G35170 or ADK [AT2G37250] or AMK2 [AT5G47840] | -
Nucleoside-diphosphate kinase | ATP + Guanosine diphosphate → H+, proton + ADP + Guanosine triphosphate | chloroplast | 2.7.4.6 | 6*(NDPK1 [AT4G09320] or NDPK2 [AT5G63310]) | 18823588 Closed in the default model.
guanylate kinase | H+, proton + ATP + Guanosine 5-phosphate → Guanosine diphosphate + ADP | cytosol | 2.7.4.8 | GK-1 [AT2G41880] or AGK2 [AT3G57550] | - Closed in the default model.
Ribonucleoside-diphosphate reductase | Reduced thioredoxin + Guanosine diphosphate → H2O, water + 2-Deoxyguanosine 5-diphosphate + Oxidized thioredoxin | cytosol | 1.17.4.1 | 2*(RNR1 [AT2G21790]) and 2*(RNR2A [AT3G23580] or TSO2 [AT3G27060]) | - Closed in the default model.
Nucleoside-triphosphatase | H2O, water + Cytidine triphosphate → Orthophosphate + Cytidine diphosphate | cytosol | 3.6.1.15 | APY1 [AT3G04080] | - Closed in the default model.
Ribonucleoside-diphosphate reductase | Reduced thioredoxin + Cytidine diphosphate → Oxidized thioredoxin + H2O, water + 2-Deoxycytidine 5-diphosphate | cytosol | 1.17.4.1 | 2*(RNR1 [AT2G21790]) and 2*(RNR2A [AT3G23580] or TSO2 [AT3G27060]) | - Closed in the default model.
Deoxyuridine-triphosphatase | H2O, water + 2-Deoxyuridine 5-triphosphate → 2 H+, proton + Diphosphate, Pyrophosphate + 2-Deoxyuridine 5-monophosphate | cytosol | 3.6.1.23 | 3*(DUT1 [AT3G46940]) | - Closed in the default model.
UMP/CMP kinase | H+, proton + Uridine 5-phosphate + ATP → ADP + Uridine diphosphate | cytosol | 2.7.4.14 | PYR6 [AT5G26667] | - Closed in the default model.
Ribonucleoside-diphosphate reductase | Reduced thioredoxin + Uridine diphosphate → Oxidized thioredoxin + H2O, water + 2-Deoxyuridine 5-diphosphate | cytosol | 1.17.4.1 | 2*(RNR1 [AT2G21790]) and 2*(RNR2A [AT3G23580] or TSO2 [AT3G27060]) | - Closed in the default model.
Nucleoside-diphosphate kinase | 2-Deoxyuridine 5-diphosphate + ATP → ADP + 2-Deoxyuridine 5-triphosphate | cytosol | 2.7.4.6 | 6*(NDPK1 [AT4G09320] or NDPK2 [AT5G63310]) | 18823588 Closed in the default model.
Nucleoside-diphosphate kinase | Uridine diphosphate + ATP → Uridine triphosphate + ADP + H+, proton | cytosol | 2.7.4.6 | 6*(NDPK1 [AT4G09320] or NDPK2 [AT5G63310]) | 18823588 Closed in the default model.
Ribonucleoside-diphosphate reductase | H+, proton + Reduced thioredoxin + ADP → 2-Deoxyadenosine 5-diphosphate + H2O, water + Oxidized thioredoxin | cytosol | 1.17.4.1 | 2*(RNR1 [AT2G21790]) and 2*(RNR2A [AT3G23580] or TSO2 [AT3G27060]) | - Closed in the default model.
Nucleoside-diphosphate kinase | 2-Deoxyadenosine 5-diphosphate + ATP → ADP + 2-Deoxyadenosine 5-triphosphate | cytosol | 2.7.4.6 | 6*(NDPK1 [AT4G09320] or NDPK2 [AT5G63310]) | 18823588 Closed in the default model.
Thymidine monophosphate kinase | H+, proton + 2-Deoxythymidine 5-monophosphate + ATP → 2-Deoxythymidine 5-diphosphate + ADP | cytosol | 2.7.4.9 | ZEU1 [AT5G59440] | - Closed in the default model.
Nucleoside-diphosphate kinase | 2-Deoxythymidine 5-diphosphate + ATP → ADP + 2-Deoxythymidine 5-triphosphate | cytosol | 2.7.4.6 | 6*(NDPK1 [AT4G09320] or NDPK2 [AT5G63310]) | 18823588 Closed in the default model.
Thymidylate synthase | 2-Deoxyuridine 5-monophosphate + 5,10-Methylenetetrahydrofolate → Dihydrofolate + 2-Deoxythymidine 5-monophosphate | cytosol | 2.1.1.45 | THY-1 [AT2G16370] or AT2G21550 | - Closed in the default model.
Nucleoside-diphosphate kinase | 2-Deoxycytidine 5-diphosphate + ATP → ADP + 2-Deoxycytidine 5-triphosphate | cytosol | 2.7.4.6 | 6*(NDPK1 [AT4G09320] or NDPK2 [AT5G63310]) | 18823588 Closed in the default model.
Nucleoside-diphosphate kinase | 2-Deoxyguanosine 5-diphosphate + ATP → 2-Deoxyguanosine 5-triphosphate + ADP | cytosol | 2.7.4.6 | 6*(NDPK1 [AT4G09320] or NDPK2 [AT5G63310]) | 18823588 Closed in the default model.
Nucleoside-diphosphate kinase | Guanosine diphosphate + ATP → ADP + Guanosine triphosphate + H+, proton | cytosol | 2.7.4.6 | 6*(NDPK1 [AT4G09320] or NDPK2 [AT5G63310]) | 18823588 Closed in the default model.

Subsystem: nucleotide metabolism